Cardiolipin Biosynthesis CL(13:0/i-13:0/i-21:0/23:0) (SMP0197370)

Organism: Homo sapiens
Category: Metabolite Pathway / Metabolic

Summary
Cardiolipin (CL) is an important component of the inner mitochondrial membrane where it constitutes about 20% of the total lipid composition. It is essential for the optimal function of numerous enzymes that are involved in mitochondrial energy metabolism (Wikipedia). Cardiolipin biosynthesis occurs mainly in the mitochondria, but there also exists an alternative synthesis route for CDP-diacylglycerol that takes place in the endoplasmic reticulum. This second route may supplement this pathway. All membrane-localized enzymes are coloured dark green in the image. First, dihydroxyacetone phosphate (or glycerone phosphate) from glycolysis is used by the cytosolic enzyme glycerol-3-phosphate dehydrogenase [NAD(+)] to synthesize sn-glycerol 3-phosphate. Second, the mitochondrial outer membrane enzyme glycerol-3-phosphate acyltransferase esterifies an acyl-group to the sn-1 position of sn-glycerol 3-phosphate to form 1-acyl-sn-glycerol 3-phosphate (lysophosphatidic acid or LPA). Third, the enzyme 1-acyl-sn-glycerol-3-phosphate acyltransferase converts LPA into phosphatidic acid (PA or 1,2-diacyl-sn-glycerol 3-phosphate) by esterifying an acyl-group to the sn-2 position of the glycerol backbone. PA is then transferred to the inner mitochondrial membrane to continue cardiolipin synthesis. Fourth, magnesium-dependent phosphatidate cytidylyltransferase catalyzes the conversion of PA into CDP-diacylglycerol. Fifth, CDP-diacylglycerol--glycerol-3-phosphate 3-phosphatidyltransferase synthesizes phosphatidylglycerophosphate (PGP). Sixth, phosphatidylglycerophosphatase and protein-tyrosine phosphatase dephosphorylates PGP to form phosphatidylglycerol (PG). Last, cardiolipin synthase catalyzes the synthesis of cardiolipin by transferring a phosphatidyl group from a second CDP-diacylglycerol to PG. It requires a divalent metal cation cofactor.

References
PMID 16678169, PMID 21173190, PMID 22409430, PMID 16460752, PMID 24549054, PMID 7772607, PMID 14702039, PMID 17974005